(iAF692.split)-(conset1)-(minset1)-(8.0) (SystemsBioinformatics/cbmpy): Reactions with no subsystem
Organism: an organism or community that the file does not name
11 reactions and 19 genes.

reaction | equation | compartment | EC | gene rule | PMID
PRPPP | H2O + 5-Phospho-alpha-D-ribose 1-diphosphate -> H+ + Phosphate + D-Ribose 1,5-bisphosphate | cytosol | 3.6.1 | - | -
RBPI | D-Ribose 1,5-bisphosphate -> D-Ribulose 1,5-bisphosphate | cytosol | 5.3.1.29 | Mbar_A2100 | -
GAPD nadp | Glyceraldehyde 3-phosphate + NADP+ + Phosphate <-> 3-Phospho-D-glyceroyl phosphate + H+ + NADPH | cytosol | - | Mbar_A3564 or Mbar_A2189 | -
ATRZCH | Atrazine + H2O -> Chloride + H+ + Hydroxyatrazine | cytosol | 3.8.1.8 | Mbar_A3252 | -
AHXDH | N-(6-Aminohexanoyl)-6-aminohexanoate + H2O -> 2 6-Aminohexanoate | cytosol | 3.5.1.46 | Mbar_A1202 | -
Glutamate dehydrogenase NADP | 2-Oxoglutarate + H+ + NADPH + Ammonium -> L-Glutamate + H2O + NADP+ | cytosol | - | Mbar_A2938 | -
Hydroxymethylglutaryl CoA synthase (ir) | Acetoacetyl-CoA + Acetyl-CoA + H2O -> CoA + H+ + Hydroxymethylglutaryl CoA | cytosol | - | Mbar_A0551 | -
Hydroxymethylglutaryl CoA reductase (ir) | 2 H+ + Hydroxymethylglutaryl CoA + 2 NADPH -> CoA + R Mevalonate + 2 NADP+ | cytosol | - | Mbar_A1972 | -
4 carboxymuconolactone decarboxylase | 2-Carboxy-2,5-dihydro-5-oxofuran-2-acetate -> 5-Oxo-4,5-dihydrofuran-2-acetate + CO2 + H+ | cytosol | 4.1.1.44 | Mbar_A0700 or Mbar_A3514 | -
F4H2O | 2 Coenzyme ferredoxin 420-2 (reduced) + O2 <-> 2 Coenzyme ferredoxin 420-2 (oxidized) + 2 H2O | cytosol | - | Mbar_A2179 or Mbar_A3353 | -
NIT n1p4 | 32 ATP + 8 Ferredoxin (reduced) 2[4Fe-4S] + 32 H2O + Nitrogen -> 32 ADP + 8 Ferredoxin (oxidized) 2[4Fe-4S] + H2 + 6 H+ + 2 Ammonium + 32 Phosphate | cytosol | - | (Mbar_A2277 and Mbar_A2281 and Mbar_A2278 and Mbar_A2276) or (Mbar_A0171 and Mbar_A0167 and Mbar_A0168) | -